One subsystem of AGORA2 Finegoldia magna ACS 171 V Col3, a genome-scale metabolic model of Finegoldia magna ACS 171 V Col3, version 2.01: 8 reactions and 7 genes.

1. 5aizc decarboxylase, EC 4.1.1.21
   5-amino-1-(5-phospho-D-ribosyl)imidazole-4-carboxylate + H+ -> 5-amino-1-(5-phospho-D-ribosyl)imidazole + CO2  (cytosol)
   Genes: (HMPREF9261_RS03050 and unknown gene) or HMPREF9261_RS03050

2. adenosine hydrolase, EC 3.2.2.8
   Adenosine + H2O -> Adenine + D-ribose  (cytosol)
   Genes: HMPREF9261_RS00650

3. Purine-Nucleoside Phosphorylase (Deoxyadenosine), EC 2.4.2.1
   2-deoxyadenosine + phosphate <-> 2-Deoxy-D-ribose 1-phosphate + Adenine  (cytosol)
   Genes: HMPREF9261_RS08480 or HMPREF9261_RS01875

4. Purine-Nucleoside Phosphorylase (Deoxyguanosine), EC 2.4.2.1, 2.4.2.4
   Deoxyguanosine + phosphate <-> 2-Deoxy-D-ribose 1-phosphate + Guanine  (cytosol)
   Genes: HMPREF9261_RS01875 or HMPREF9261_RS08480

5. Purine-Nucleoside Phosphorylase (Deoxyinosine), EC 2.4.2.1, 2.4.2.4
   Deoxyinosine + phosphate <-> 2-Deoxy-D-ribose 1-phosphate + Hypoxanthine  (cytosol)
   Genes: HMPREF9261_RS01875 or HMPREF9261_RS08480

6. Purine-Nucleoside Phosphorylase (Inosine), EC 2.4.2.1, 2.4.2.15
   Inosine + phosphate <-> Hypoxanthine + alpha-D-Ribose 1-phosphate  (cytosol)
   Genes: HMPREF9261_RS08480 or HMPREF9261_RS01875

7. Purine-Nucleoside Phosphorylase (Guanosine), EC 2.4.2.1, 2.4.2.15
   Guanosine + phosphate <-> Guanine + alpha-D-Ribose 1-phosphate  (cytosol)
   Genes: HMPREF9261_RS08480 or HMPREF9261_RS01875

8. xanthine phosphoribosyltransferase, EC 2.4.2.22, 2.4.2.8
   5-Phospho-alpha-D-ribose 1-diphosphate + Xanthine -> Diphosphate + Xanthosine 5-phosphate  (cytosol)
   Genes: (HMPREF9261_RS04065 or HMPREF9261_RS05760) or HMPREF9261_RS04245

Genes: HMPREF9261_RS03050, HMPREF9261_RS00650, HMPREF9261_RS08480, HMPREF9261_RS01875, HMPREF9261_RS04065, HMPREF9261_RS05760, HMPREF9261_RS04245

Subsystem: Purine catabolism